Pathway: Metabolic pathways - Oecophyllibacter saccharovorans (part 1 of 4)
KEGG pathway neh01100
Organism: Oecophyllibacter saccharovorans (Prokaryotes > Bacteria > Alphaproteobacteria > Oecophyllibacter)
Projected from a reference pathway through KEGG orthologs, so not all of it need apply to this organism.
Only part of this genome's gene assignments is listed here.
Class: Pathway map

## Fatty acid biosynthesis, elongation (module M00083, complete in this genome)
Step 1: Acetyl-[acyl-carrier protein] + Malonyl-[acyl-carrier protein] <=> Acetoacetyl-[acp]. Acetyl-[acyl-carrier protein] + Malonyl-[acyl-carrier protein] <=> Acetoacetyl-[acp] + CO2 + Acyl-carrier protein (R04355, EC 2.3.1.179). Catalysed by 3-oxoacyl-[acyl-carrier-protein] synthase II: fabF (E3E11_00120).
Step 2: Acetoacetyl-[acp] <=> (3R)-3-Hydroxybutanoyl-[acyl-carrier protein]. (3R)-3-Hydroxybutanoyl-[acyl-carrier protein] + NADP+ <=> Acetoacetyl-[acp] + NADPH + H+ (R04533, EC 1.1.1.100). Catalysed by 3-oxoacyl-[acyl-carrier protein] reductase: fabG (E3E11_00130).
Step 3: (3R)-3-Hydroxybutanoyl-[acyl-carrier protein] <=> But-2-enoyl-[acyl-carrier protein]. (3R)-3-Hydroxybutanoyl-[acyl-carrier protein] <=> But-2-enoyl-[acyl-carrier protein] + H2O (R04428, EC 4.2.1.59). Catalysed by 3-hydroxyacyl-[acyl-carrier-protein] dehydratase: fabZ (E3E11_07165).
Step 4: But-2-enoyl-[acyl-carrier protein] <=> Butyryl-[acp]. Butyryl-[acp] + NAD+ <=> But-2-enoyl-[acyl-carrier protein] + NADH + H+ (R04429, EC 1.3.1.9). Catalysed by enoyl-[acyl-carrier protein] reductase I: fabI (E3E11_00315); enoyl-[acyl-carrier protein] reductase II: E3E11_00550. Alternatively: Butyryl-[acp] + NADP+ <=> But-2-enoyl-[acyl-carrier protein] + NADPH + H+ (R04430, EC 1.3.1.10). Catalysed by enoyl-[acyl-carrier protein] reductase I: fabI.
Step 5: Butyryl-[acp] + Malonyl-[acyl-carrier protein] <=> 3-Oxohexanoyl-[acp]. Butyryl-[acp] + Malonyl-[acyl-carrier protein] <=> 3-Oxohexanoyl-[acp] + CO2 + Acyl-carrier protein (R04952, EC 2.3.1.179). Catalysed by 3-oxoacyl-[acyl-carrier-protein] synthase II: fabF.
Step 6: 3-Oxohexanoyl-[acp] <=> (3R)-3-Hydroxyhexanoyl-[acyl-carrier protein]. (3R)-3-Hydroxyhexanoyl-[acyl-carrier protein] + NADP+ <=> 3-Oxohexanoyl-[acp] + NADPH + H+ (R04953, EC 1.1.1.100). Catalysed by 3-oxoacyl-[acyl-carrier protein] reductase: fabG.
Step 7: (3R)-3-Hydroxyhexanoyl-[acyl-carrier protein] <=> trans-Hex-2-enoyl-[acp]. (3R)-3-Hydroxyhexanoyl-[acyl-carrier protein] <=> trans-Hex-2-enoyl-[acp] + H2O (R04954, EC 4.2.1.59). Catalysed by 3-hydroxyacyl-[acyl-carrier-protein] dehydratase: fabZ.
Step 8: trans-Hex-2-enoyl-[acp] <=> Hexanoyl-[acp]. Hexanoyl-[acp] + NAD+ <=> trans-Hex-2-enoyl-[acp] + NADH + H+ (R04955, EC 1.3.1.9). Catalysed by enoyl-[acyl-carrier protein] reductase I: fabI; enoyl-[acyl-carrier protein] reductase II: E3E11_00550. Alternatively: Hexanoyl-[acp] + NADP+ <=> trans-Hex-2-enoyl-[acp] + NADPH + H+ (R04956, EC 1.3.1.10). Catalysed by enoyl-[acyl-carrier protein] reductase I: fabI.
Step 9: Hexanoyl-[acp] + Malonyl-[acyl-carrier protein] <=> 3-Oxooctanoyl-[acp]. Hexanoyl-[acp] + Malonyl-[acyl-carrier protein] <=> 3-Oxooctanoyl-[acp] + CO2 + Acyl-carrier protein (R04957, EC 2.3.1.179). Catalysed by 3-oxoacyl-[acyl-carrier-protein] synthase II: fabF.
Step 10: 3-Oxooctanoyl-[acp] <=> (3R)-3-Hydroxyoctanoyl-[acyl-carrier protein]. (3R)-3-Hydroxyoctanoyl-[acyl-carrier protein] + NADP+ <=> 3-Oxooctanoyl-[acp] + NADPH + H+ (R04536, EC 1.1.1.100). Catalysed by 3-oxoacyl-[acyl-carrier protein] reductase: fabG.
Step 11: (3R)-3-Hydroxyoctanoyl-[acyl-carrier protein] <=> trans-Oct-2-enoyl-[acp]. (3R)-3-Hydroxyoctanoyl-[acyl-carrier protein] <=> trans-Oct-2-enoyl-[acp] + H2O (R04537, EC 4.2.1.59). Catalysed by 3-hydroxyacyl-[acyl-carrier-protein] dehydratase: fabZ.
Step 12: trans-Oct-2-enoyl-[acp] <=> Octanoyl-[acp]. Octanoyl-[acp] + NAD+ <=> trans-Oct-2-enoyl-[acp] + NADH + H+ (R04958, EC 1.3.1.9). Catalysed by enoyl-[acyl-carrier protein] reductase I: fabI; enoyl-[acyl-carrier protein] reductase II: E3E11_00550. Alternatively: Octanoyl-[acp] + NADP+ <=> trans-Oct-2-enoyl-[acp] + NADPH + H+ (R04959, EC 1.3.1.10). Catalysed by enoyl-[acyl-carrier protein] reductase I: fabI.
Step 13: Octanoyl-[acp] + Malonyl-[acyl-carrier protein] <=> 3-Oxodecanoyl-[acp]. Octanoyl-[acp] + Malonyl-[acyl-carrier protein] <=> 3-Oxodecanoyl-[acp] + CO2 + Acyl-carrier protein (R04960, EC 2.3.1.179). Catalysed by 3-oxoacyl-[acyl-carrier-protein] synthase II: fabF.
Step 14: 3-Oxodecanoyl-[acp] <=> (3R)-3-Hydroxydecanoyl-[acyl-carrier protein]. (3R)-3-Hydroxydecanoyl-[acyl-carrier protein] + NADP+ <=> 3-Oxodecanoyl-[acp] + NADPH (R04534, EC 1.1.1.100). Catalysed by 3-oxoacyl-[acyl-carrier protein] reductase: fabG.
Step 15: (3R)-3-Hydroxydecanoyl-[acyl-carrier protein] <=> trans-Dec-2-enoyl-[acp]. (3R)-3-Hydroxydecanoyl-[acyl-carrier protein] <=> trans-Dec-2-enoyl-[acp] + H2O (R04535, EC 4.2.1.59). Catalysed by 3-hydroxyacyl-[acyl-carrier-protein] dehydratase: fabZ.
Step 16: trans-Dec-2-enoyl-[acp] <=> Decanoyl-[acp]. Decanoyl-[acp] + NAD+ <=> trans-Dec-2-enoyl-[acp] + NADH + H+ (R04961, EC 1.3.1.9). Catalysed by enoyl-[acyl-carrier protein] reductase I: fabI; enoyl-[acyl-carrier protein] reductase II: E3E11_00550. Alternatively: Decanoyl-[acp] + NADP+ <=> trans-Dec-2-enoyl-[acp] + NADPH + H+ (R04962, EC 1.3.1.10). Catalysed by enoyl-[acyl-carrier protein] reductase I: fabI.
Step 17: Decanoyl-[acp] + Malonyl-[acyl-carrier protein] <=> 3-Oxododecanoyl-[acp]. Decanoyl-[acp] + Malonyl-[acyl-carrier protein] <=> 3-Oxododecanoyl-[acp] + CO2 + Acyl-carrier protein (R04963, EC 2.3.1.179). Catalysed by 3-oxoacyl-[acyl-carrier-protein] synthase II: fabF.
Step 18: 3-Oxododecanoyl-[acp] <=> (3R)-3-Hydroxydodecanoyl-[acyl-carrier protein]. (3R)-3-Hydroxydodecanoyl-[acyl-carrier protein] + NADP+ <=> 3-Oxododecanoyl-[acp] + NADPH + H+ (R04964, EC 1.1.1.100). Catalysed by 3-oxoacyl-[acyl-carrier protein] reductase: fabG.
Step 19: (3R)-3-Hydroxydodecanoyl-[acyl-carrier protein] <=> trans-Dodec-2-enoyl-[acp]. (3R)-3-Hydroxydodecanoyl-[acyl-carrier protein] <=> trans-Dodec-2-enoyl-[acp] + H2O (R04965, EC 4.2.1.59). Catalysed by 3-hydroxyacyl-[acyl-carrier-protein] dehydratase: fabZ.
Step 20: trans-Dodec-2-enoyl-[acp] <=> Dodecanoyl-[acyl-carrier protein]. Dodecanoyl-[acyl-carrier protein] + NAD+ <=> trans-Dodec-2-enoyl-[acp] + NADH + H+ (R04724, EC 1.3.1.9). Catalysed by enoyl-[acyl-carrier protein] reductase I: fabI; enoyl-[acyl-carrier protein] reductase II: E3E11_00550. Alternatively: Dodecanoyl-[acyl-carrier protein] + NADP+ <=> trans-Dodec-2-enoyl-[acp] + NADPH + H+ (R04725, EC 1.3.1.10). Catalysed by enoyl-[acyl-carrier protein] reductase I: fabI.
Step 21: Dodecanoyl-[acyl-carrier protein] + Malonyl-[acyl-carrier protein] <=> 3-Oxotetradecanoyl-[acp]. Dodecanoyl-[acyl-carrier protein] + Malonyl-[acyl-carrier protein] <=> 3-Oxotetradecanoyl-[acp] + CO2 + Acyl-carrier protein (R04726, EC 2.3.1.179). Catalysed by 3-oxoacyl-[acyl-carrier-protein] synthase II: fabF.
Step 22: 3-Oxotetradecanoyl-[acp] <=> (3R)-3-Hydroxytetradecanoyl-[acyl-carrier protein]. (3R)-3-Hydroxytetradecanoyl-[acyl-carrier protein] + NADP+ <=> 3-Oxotetradecanoyl-[acp] + NADPH + H+ (R04566, EC 1.1.1.100). Catalysed by 3-oxoacyl-[acyl-carrier protein] reductase: fabG.
Step 23: (3R)-3-Hydroxytetradecanoyl-[acyl-carrier protein] <=> trans-Tetradec-2-enoyl-[acp]. (3R)-3-Hydroxytetradecanoyl-[acyl-carrier protein] <=> trans-Tetradec-2-enoyl-[acp] + H2O (R04568, EC 4.2.1.59). Catalysed by 3-hydroxyacyl-[acyl-carrier-protein] dehydratase: fabZ.
Step 24: trans-Tetradec-2-enoyl-[acp] <=> Tetradecanoyl-[acp]. Tetradecanoyl-[acp] + NAD+ <=> trans-Tetradec-2-enoyl-[acp] + NADH + H+ (R04966, EC 1.3.1.9). Catalysed by enoyl-[acyl-carrier protein] reductase I: fabI; enoyl-[acyl-carrier protein] reductase II: E3E11_00550. Alternatively: Tetradecanoyl-[acp] + NADP+ <=> trans-Tetradec-2-enoyl-[acp] + NADPH + H+ (R04967, EC 1.3.1.10). Catalysed by enoyl-[acyl-carrier protein] reductase I: fabI.
Step 25: Tetradecanoyl-[acp] + Malonyl-[acyl-carrier protein] <=> 3-Oxohexadecanoyl-[acp]. Tetradecanoyl-[acp] + Malonyl-[acyl-carrier protein] <=> 3-Oxohexadecanoyl-[acp] + CO2 + Acyl-carrier protein (R04968, EC 2.3.1.179). Catalysed by 3-oxoacyl-[acyl-carrier-protein] synthase II: fabF.
Step 26: 3-Oxohexadecanoyl-[acp] <=> (3R)-3-Hydroxypalmitoyl-[acyl-carrier protein]. (3R)-3-Hydroxypalmitoyl-[acyl-carrier protein] + NADP+ <=> 3-Oxohexadecanoyl-[acp] + NADPH + H+ (R04543, EC 1.1.1.100). Catalysed by 3-oxoacyl-[acyl-carrier protein] reductase: fabG.
Step 27: (3R)-3-Hydroxypalmitoyl-[acyl-carrier protein] <=> trans-Hexadec-2-enoyl-[acp]. (3R)-3-Hydroxypalmitoyl-[acyl-carrier protein] <=> trans-Hexadec-2-enoyl-[acp] + H2O (R04544, EC 4.2.1.59). Catalysed by 3-hydroxyacyl-[acyl-carrier-protein] dehydratase: fabZ.
Step 28: trans-Hexadec-2-enoyl-[acp] <=> Hexadecanoyl-[acp]. Hexadecanoyl-[acp] + NAD+ <=> trans-Hexadec-2-enoyl-[acp] + NADH + H+ (R04969, EC 1.3.1.9). Catalysed by enoyl-[acyl-carrier protein] reductase I: fabI; enoyl-[acyl-carrier protein] reductase II: E3E11_00550. Alternatively: Hexadecanoyl-[acp] + NADP+ <=> trans-Hexadec-2-enoyl-[acp] + NADPH + H+ (R04970, EC 1.3.1.10). Catalysed by enoyl-[acyl-carrier protein] reductase I: fabI.

## Pentose phosphate pathway (Pentose phosphate cycle) (module M00004, complete in this genome)
Step 1: beta-D-Glucose 6-phosphate <=> D-Glucono-1,5-lactone 6-phosphate. beta-D-Glucose 6-phosphate + NADP+ <=> D-Glucono-1,5-lactone 6-phosphate + NADPH + H+ (R02736, EC 1.1.1.363, 1.1.1.49). Catalysed by glucose-6-phosphate 1-dehydrogenase: zwf (E3E11_00925). Alternatively: beta-D-Glucose 6-phosphate + NAD+ <=> D-Glucono-1,5-lactone 6-phosphate + NADH + H+ (R10907, EC 1.1.1.363). Catalysed by glucose-6-phosphate 1-dehydrogenase: zwf.
Step 2: D-Glucono-1,5-lactone 6-phosphate <=> 6-Phospho-D-gluconate. D-Glucono-1,5-lactone 6-phosphate + H2O <=> 6-Phospho-D-gluconate (R02035, EC 3.1.1.31). Catalysed by 6-phosphogluconolactonase: pgl (E3E11_06440); 6-phosphogluconolactonase: E3E11_00565.
Step 3: 6-Phospho-D-gluconate <=> D-Ribulose 5-phosphate. 6-Phospho-D-gluconate + NADP+ <=> D-Ribulose 5-phosphate + CO2 + NADPH + H+ (R01528, EC 1.1.1.44). Catalysed by 6-phosphogluconate dehydrogenase: gnd (E3E11_06430). Alternatively: 6-Phospho-D-gluconate + NAD+ <=> D-Ribulose 5-phosphate + CO2 + NADH + H+ (R10221, EC 1.1.1.343). Catalysed by 6-phosphogluconate dehydrogenase: gnd.
Step 4: D-Ribulose 5-phosphate <=> D-Xylulose 5-phosphate (R01529, EC 5.1.3.1). Catalysed by ribulose-phosphate 3-epimerase: rpe (E3E11_04535).
Step 5: From the product of step 3: D-Ribulose 5-phosphate <=> D-Ribose 5-phosphate. D-Ribose 5-phosphate <=> D-Ribulose 5-phosphate (R01056, EC 5.3.1.6). Catalysed by ribose 5-phosphate isomerase A: rpiA (E3E11_06445).
Step 6: D-Ribose 5-phosphate + D-Xylulose 5-phosphate <=> Sedoheptulose 7-phosphate + D-Glyceraldehyde 3-phosphate. Sedoheptulose 7-phosphate + D-Glyceraldehyde 3-phosphate <=> D-Ribose 5-phosphate + D-Xylulose 5-phosphate (R01641, EC 2.2.1.1). Catalysed by transketolase: tkt (E3E11_06415).
Step 7: Sedoheptulose 7-phosphate + D-Glyceraldehyde 3-phosphate <=> D-Erythrose 4-phosphate + D-Fructose 6-phosphate (R08575, EC 2.2.1.2). Catalysed by transaldolase / glucose-6-phosphate isomerase: E3E11_06420.
Step 8: D-Erythrose 4-phosphate + D-Xylulose 5-phosphate <=> D-Fructose 6-phosphate + D-Glyceraldehyde 3-phosphate. D-Fructose 6-phosphate + D-Glyceraldehyde 3-phosphate <=> D-Erythrose 4-phosphate + D-Xylulose 5-phosphate (R01067, EC 2.2.1.1). Catalysed by transketolase: tkt.
Step 9: D-Fructose 6-phosphate <=> alpha-D-Glucose 6-phosphate. alpha-D-Glucose 6-phosphate <=> D-Fructose 6-phosphate (R13199, EC 5.3.1.9). Catalysed by glucose-6-phosphate isomerase: E3E11_06425; transaldolase / glucose-6-phosphate isomerase: E3E11_06420.
Step 10: alpha-D-Glucose 6-phosphate <=> beta-D-Glucose 6-phosphate (R02739, EC 5.3.1.9). Catalysed by glucose-6-phosphate isomerase: E3E11_06425; transaldolase / glucose-6-phosphate isomerase: E3E11_06420.

## De novo purine biosynthesis, PRPP + glutamine => IMP (module M00048, complete in this genome)
Step 1: 5-Phospho-alpha-D-ribose 1-diphosphate + L-Glutamine <=> 5-Phosphoribosylamine. 5-Phosphoribosylamine + Diphosphate + L-Glutamate <=> L-Glutamine + 5-Phospho-alpha-D-ribose 1-diphosphate + H2O (R01072, EC 2.4.2.14). Catalysed by amidophosphoribosyltransferase: E3E11_06050.
Step 2: 5-Phosphoribosylamine <=> 5'-Phosphoribosylglycinamide. ATP + 5-Phosphoribosylamine + Glycine <=> ADP + Orthophosphate + 5'-Phosphoribosylglycinamide (R04144, EC 6.3.4.13). Catalysed by phosphoribosylamine---glycine ligase: purD (E3E11_06780).
Step 3: 5'-Phosphoribosylglycinamide <=> 5'-Phosphoribosyl-N-formylglycinamide. 10-Formyltetrahydrofolate + 5'-Phosphoribosylglycinamide <=> Tetrahydrofolate + 5'-Phosphoribosyl-N-formylglycinamide (R04325, EC 2.1.2.2). Catalysed by phosphoribosylglycinamide formyltransferase 1: E3E11_07550.
Step 4: 5'-Phosphoribosyl-N-formylglycinamide <=> 2-(Formamido)-N1-(5'-phosphoribosyl)acetamidine. ATP + 5'-Phosphoribosyl-N-formylglycinamide + L-Glutamine + H2O <=> ADP + Orthophosphate + 2-(Formamido)-N1-(5'-phosphoribosyl)acetamidine + L-Glutamate (R04463, EC 6.3.5.3). Catalysed by phosphoribosylformylglycinamidine synthase subunit PurS: purS (E3E11_07950); phosphoribosylformylglycinamidine synthase subunit PurQ / glutaminase: purQ (E3E11_07960); phosphoribosylformylglycinamidine synthase subunit PurL: purL (E3E11_07965).
Step 5: 2-(Formamido)-N1-(5'-phosphoribosyl)acetamidine <=> Aminoimidazole ribotide. ATP + 2-(Formamido)-N1-(5'-phosphoribosyl)acetamidine <=> ADP + Orthophosphate + Aminoimidazole ribotide (R04208, EC 6.3.3.1). Catalysed by phosphoribosylformylglycinamidine cyclo-ligase: E3E11_07555.
Step 6: Aminoimidazole ribotide <=> 5-Carboxyamino-1-(5-phospho-D-ribosyl)imidazole. ATP + Aminoimidazole ribotide + HCO3- <=> ADP + Orthophosphate + 5-Carboxyamino-1-(5-phospho-D-ribosyl)imidazole (R07404, EC 6.3.4.18). Catalysed by 5-(carboxyamino)imidazole ribonucleotide synthase: E3E11_08260.
Step 7: 5-Carboxyamino-1-(5-phospho-D-ribosyl)imidazole <=> 1-(5-Phospho-D-ribosyl)-5-amino-4-imidazolecarboxylate (R07405, EC 5.4.99.18). Catalysed by 5-(carboxyamino)imidazole ribonucleotide mutase: purE (E3E11_08265).
Step 8: 1-(5-Phospho-D-ribosyl)-5-amino-4-imidazolecarboxylate <=> 1-(5'-Phosphoribosyl)-5-amino-4-(N-succinocarboxamide)-imidazole. ATP + 1-(5-Phospho-D-ribosyl)-5-amino-4-imidazolecarboxylate + L-Aspartate <=> ADP + Orthophosphate + 1-(5'-Phosphoribosyl)-5-amino-4-(N-succinocarboxamide)-imidazole (R04591, EC 6.3.2.6). Catalysed by phosphoribosylaminoimidazole-succinocarboxamide synthase: E3E11_07945.
Step 9: 1-(5'-Phosphoribosyl)-5-amino-4-(N-succinocarboxamide)-imidazole <=> 1-(5'-Phosphoribosyl)-5-amino-4-imidazolecarboxamide. 1-(5'-Phosphoribosyl)-5-amino-4-(N-succinocarboxamide)-imidazole <=> Fumarate + 1-(5'-Phosphoribosyl)-5-amino-4-imidazolecarboxamide (R04559, EC 4.3.2.2). Catalysed by adenylosuccinate lyase: E3E11_07940.
Step 10: 1-(5'-Phosphoribosyl)-5-amino-4-imidazolecarboxamide <=> 1-(5'-Phosphoribosyl)-5-formamido-4-imidazolecarboxamide. 10-Formyltetrahydrofolate + 1-(5'-Phosphoribosyl)-5-amino-4-imidazolecarboxamide <=> Tetrahydrofolate + 1-(5'-Phosphoribosyl)-5-formamido-4-imidazolecarboxamide (R04560, EC 2.1.2.3). Catalysed by phosphoribosylaminoimidazolecarboxamide formyltransferase / IMP cyclohydrolase: purH (E3E11_02000).
Step 11: 1-(5'-Phosphoribosyl)-5-formamido-4-imidazolecarboxamide <=> IMP. IMP + H2O <=> 1-(5'-Phosphoribosyl)-5-formamido-4-imidazolecarboxamide (R01127, EC 3.5.4.10). Catalysed by phosphoribosylaminoimidazolecarboxamide formyltransferase / IMP cyclohydrolase: purH.

## Histidine biosynthesis, PRPP => histidine (module M00026, complete in this genome)
Step 1: 5-Phospho-alpha-D-ribose 1-diphosphate <=> 1-(5-Phospho-D-ribosyl)-ATP. 1-(5-Phospho-D-ribosyl)-ATP + Diphosphate <=> ATP + 5-Phospho-alpha-D-ribose 1-diphosphate (R01071, EC 2.4.2.17). Catalysed by ATP phosphoribosyltransferase: E3E11_03620.
Step 2: 1-(5-Phospho-D-ribosyl)-ATP <=> Phosphoribosyl-AMP. 1-(5-Phospho-D-ribosyl)-ATP + H2O <=> Phosphoribosyl-AMP + Diphosphate (R04035, EC 3.6.1.31). Catalysed by phosphoribosyl-ATP pyrophosphohydrolase: E3E11_02355.
Step 3: Phosphoribosyl-AMP <=> 5-(5-Phospho-D-ribosylaminoformimino)-1-(5-phosphoribosyl)-imidazole-4-carboxamide. Phosphoribosyl-AMP + H2O <=> 5-(5-Phospho-D-ribosylaminoformimino)-1-(5-phosphoribosyl)-imidazole-4-carboxamide (R04037, EC 3.5.4.19). Catalysed by phosphoribosyl-AMP cyclohydrolase: hisI (E3E11_00190).
Step 4: 5-(5-Phospho-D-ribosylaminoformimino)-1-(5-phosphoribosyl)-imidazole-4-carboxamide <=> N-(5'-Phospho-D-1'-ribulosylformimino)-5-amino-1-(5''-phospho-D-ribosyl)-4-imidazolecarboxamide (R04640, EC 5.3.1.16). Catalysed by phosphoribosylformimino-5-aminoimidazole carboxamide ribotide isomerase: hisA (E3E11_02345).
Step 5: N-(5'-Phospho-D-1'-ribulosylformimino)-5-amino-1-(5''-phospho-D-ribosyl)-4-imidazolecarboxamide <=> D-erythro-1-(Imidazol-4-yl)glycerol 3-phosphate. N-(5'-Phospho-D-1'-ribulosylformimino)-5-amino-1-(5''-phospho-D-ribosyl)-4-imidazolecarboxamide + L-Glutamine <=> D-erythro-1-(Imidazol-4-yl)glycerol 3-phosphate + 1-(5'-Phosphoribosyl)-5-amino-4-imidazolecarboxamide + L-Glutamate (R04558, EC 4.3.2.10). Catalysed by imidazole glycerol-phosphate synthase subunit HisF: hisF (E3E11_02350); imidazole glycerol-phosphate synthase subunit HisH: hisH (E3E11_02340).
Step 6: D-erythro-1-(Imidazol-4-yl)glycerol 3-phosphate <=> 3-(Imidazol-4-yl)-2-oxopropyl phosphate. D-erythro-1-(Imidazol-4-yl)glycerol 3-phosphate <=> 3-(Imidazol-4-yl)-2-oxopropyl phosphate + H2O (R03457, EC 4.2.1.19). Catalysed by imidazoleglycerol-phosphate dehydratase: hisB (E3E11_02335).
Step 7: 3-(Imidazol-4-yl)-2-oxopropyl phosphate <=> L-Histidinol phosphate. L-Histidinol phosphate + 2-Oxoglutarate <=> 3-(Imidazol-4-yl)-2-oxopropyl phosphate + L-Glutamate (R03243, EC 2.6.1.9). Catalysed by histidinol-phosphate aminotransferase: E3E11_06405.
Step 8: L-Histidinol phosphate <=> L-Histidinol. L-Histidinol phosphate + H2O <=> L-Histidinol + Orthophosphate (R03013, EC 3.1.3.15). Catalysed by histidinol-phosphatase: E3E11_07715.
Step 9: L-Histidinol <=> L-Histidinal. L-Histidinol + NAD+ <=> L-Histidinal + NADH + H+ (R03012, EC 1.1.1.23). Catalysed by histidinol dehydrogenase: hisD (E3E11_03615).
Step 10: L-Histidinal <=> L-Histidine. L-Histidinal + H2O + NAD+ <=> L-Histidine + NADH + H+ (R01163, EC 1.1.1.23). Catalysed by histidinol dehydrogenase: hisD.

## Lysine biosynthesis, succinyl-DAP pathway, aspartate => lysine (module M00016, complete in this genome)
Step 1: L-Aspartate <=> 4-Phospho-L-aspartate. ATP + L-Aspartate <=> ADP + 4-Phospho-L-aspartate (R00480, EC 2.7.2.4). Catalysed by aspartate kinase: E3E11_00555.
Step 2: 4-Phospho-L-aspartate <=> L-Aspartate 4-semialdehyde. L-Aspartate 4-semialdehyde + Orthophosphate + NADP+ <=> 4-Phospho-L-aspartate + NADPH + H+ (R02291, EC 1.2.1.11). Catalysed by aspartate-semialdehyde dehydrogenase: E3E11_02645.
Step 3: L-Aspartate 4-semialdehyde <=> (2S,4S)-4-Hydroxy-2,3,4,5-tetrahydrodipicolinate. L-Aspartate 4-semialdehyde + Pyruvate <=> (2S,4S)-4-Hydroxy-2,3,4,5-tetrahydrodipicolinate + H2O (R10147, EC 4.3.3.7). Catalysed by 4-hydroxy-tetrahydrodipicolinate synthase: E3E11_07730.
Step 4: (2S,4S)-4-Hydroxy-2,3,4,5-tetrahydrodipicolinate <=> 2,3,4,5-Tetrahydrodipicolinate. 2,3,4,5-Tetrahydrodipicolinate + NAD+ + H2O <=> (2S,4S)-4-Hydroxy-2,3,4,5-tetrahydrodipicolinate + NADH + H+ (R04198, EC 1.17.1.8). Catalysed by 4-hydroxy-tetrahydrodipicolinate reductase: E3E11_02595. Alternatively: 2,3,4,5-Tetrahydrodipicolinate + NADP+ + H2O <=> (2S,4S)-4-Hydroxy-2,3,4,5-tetrahydrodipicolinate + NADPH + H+ (R04199, EC 1.17.1.8). Catalysed by 4-hydroxy-tetrahydrodipicolinate reductase: E3E11_02595.
Step 5: 2,3,4,5-Tetrahydrodipicolinate <=> N-Succinyl-2-L-amino-6-oxoheptanedioate. Succinyl-CoA + 2,3,4,5-Tetrahydrodipicolinate + H2O <=> CoA + N-Succinyl-2-L-amino-6-oxoheptanedioate (R04365, EC 2.3.1.117). Catalysed by 2,3,4,5-tetrahydropyridine-2,6-dicarboxylate N-succinyltransferase: dapD (E3E11_07225).
Step 6: N-Succinyl-2-L-amino-6-oxoheptanedioate <=> N-Succinyl-LL-2,6-diaminoheptanedioate. N-Succinyl-LL-2,6-diaminoheptanedioate + 2-Oxoglutarate <=> N-Succinyl-2-L-amino-6-oxoheptanedioate + L-Glutamate (R04475, EC 2.6.1.17). Catalysed by acetylornithine/N-succinyldiaminopimelate aminotransferase: E3E11_04750.
Step 7: N-Succinyl-LL-2,6-diaminoheptanedioate <=> LL-2,6-Diaminoheptanedioate. N-Succinyl-LL-2,6-diaminoheptanedioate + H2O <=> Succinate + LL-2,6-Diaminoheptanedioate (R02734, EC 3.5.1.18). Catalysed by succinyl-diaminopimelate desuccinylase: dapE (E3E11_07230).
Step 8: LL-2,6-Diaminoheptanedioate <=> meso-2,6-Diaminoheptanedioate (R02735, EC 5.1.1.7). Catalysed by diaminopimelate epimerase: dapF (E3E11_05090).
Step 9: meso-2,6-Diaminoheptanedioate <=> L-Lysine. meso-2,6-Diaminoheptanedioate <=> L-Lysine + CO2 (R00451, EC 4.1.1.20). Catalysed by diaminopimelate decarboxylase: lysA (E3E11_07585).

## Deoxyribonucleotide biosynthesis, ADP/GDP/CDP/UDP => dATP/dGTP/dCTP/dUTP (module M00053, complete in this genome)
Step 1: ADP <=> dADP. dADP + Thioredoxin disulfide + H2O <=> Thioredoxin + ADP (R02017, EC 1.17.4.1). Catalysed by ribonucleoside-diphosphate reductase alpha chain: E3E11_00305; ribonucleoside-diphosphate reductase beta chain: E3E11_00300.
Step 2: dADP <=> dATP. ATP + dADP <=> ADP + dATP (R01137, EC 2.7.4.6). Catalysed by nucleoside-diphosphate kinase: E3E11_07545.
Step 3: New starting compound: GDP <=> dGDP. dGDP + Thioredoxin disulfide + H2O <=> GDP + Thioredoxin (R02019, EC 1.17.4.1). Catalysed by ribonucleoside-diphosphate reductase alpha chain: E3E11_00305; ribonucleoside-diphosphate reductase beta chain: E3E11_00300.
Step 4: dGDP <=> dGTP. ATP + dGDP <=> ADP + dGTP (R01857, EC 2.7.4.6). Catalysed by nucleoside-diphosphate kinase: E3E11_07545.
Step 5: New starting compound: CDP <=> dCDP. dCDP + Thioredoxin disulfide + H2O <=> Thioredoxin + CDP (R02024, EC 1.17.4.1). Catalysed by ribonucleoside-diphosphate reductase alpha chain: E3E11_00305; ribonucleoside-diphosphate reductase beta chain: E3E11_00300.
Step 6: dCDP <=> dCTP. ATP + dCDP <=> ADP + dCTP (R02326, EC 2.7.4.6). Catalysed by nucleoside-diphosphate kinase: E3E11_07545.
Step 7: New starting compound: UDP <=> dUDP. dUDP + Thioredoxin disulfide + H2O <=> Thioredoxin + UDP (R02018, EC 1.17.4.1). Catalysed by ribonucleoside-diphosphate reductase alpha chain: E3E11_00305; ribonucleoside-diphosphate reductase beta chain: E3E11_00300.
Step 8: dUDP <=> dUTP. ATP + dUDP <=> ADP + dUTP (R02331, EC 2.7.4.6). Catalysed by nucleoside-diphosphate kinase: E3E11_07545.

## PreQ1 biosynthesis, GTP => 7-Aminomethyl-7-deazaguanine (module M00988, complete in this genome)
Step 1: GTP <=> Formamidopyrimidine nucleoside triphosphate. GTP + H2O <=> Formamidopyrimidine nucleoside triphosphate (R00428, EC 3.5.4.16). Catalysed by GTP cyclohydrolase IA: folE (E3E11_03035).
Step 2: Formamidopyrimidine nucleoside triphosphate <=> 2,5-Diaminopyrimidine nucleoside triphosphate. Formamidopyrimidine nucleoside triphosphate + H2O <=> 2,5-Diaminopyrimidine nucleoside triphosphate + Formate (R05046, EC 3.5.4.16). Catalysed by GTP cyclohydrolase IA: folE.
Step 3: 2,5-Diaminopyrimidine nucleoside triphosphate <=> 2,5-Diamino-6-(5'-triphosphoryl-3',4'-trihydroxy-2'-oxopentyl)-amino-4-oxopyrimidine (R05048, EC 3.5.4.16). Catalysed by GTP cyclohydrolase IA: folE.
Step 4: 2,5-Diamino-6-(5'-triphosphoryl-3',4'-trihydroxy-2'-oxopentyl)-amino-4-oxopyrimidine <=> 7,8-Dihydroneopterin 3'-triphosphate. 7,8-Dihydroneopterin 3'-triphosphate + H2O <=> 2,5-Diamino-6-(5'-triphosphoryl-3',4'-trihydroxy-2'-oxopentyl)-amino-4-oxopyrimidine (R04639, EC 3.5.4.16). Catalysed by GTP cyclohydrolase IA: folE.
Step 5: 7,8-Dihydroneopterin 3'-triphosphate <=> 6-Carboxy-5,6,7,8-tetrahydropterin. 7,8-Dihydroneopterin 3'-triphosphate + H2O <=> 6-Carboxy-5,6,7,8-tetrahydropterin + Acetaldehyde + Triphosphate (R09959, EC 4.1.2.50). Catalysed by 6-pyruvoyltetrahydropterin/6-carboxytetrahydropterin synthase: E3E11_03025.
Step 6: 6-Carboxy-5,6,7,8-tetrahydropterin <=> 7-Carboxy-7-carbaguanine. 6-Carboxy-5,6,7,8-tetrahydropterin <=> 7-Carboxy-7-carbaguanine + Ammonia (R10002, EC 4.3.99.3). Catalysed by 7-carboxy-7-deazaguanine synthase: queE (E3E11_03015).
Step 7: 7-Carboxy-7-carbaguanine <=> 7-Cyano-7-carbaguanine. 2 ATP + Ammonia + 7-Carboxy-7-carbaguanine <=> 2 AMP + 2 Diphosphate + 7-Cyano-7-carbaguanine (R09978, EC 6.3.4.20). Catalysed by 7-cyano-7-deazaguanine synthase: queC (E3E11_03020).
Step 8: 7-Cyano-7-carbaguanine <=> 7-Aminomethyl-7-carbaguanine. 7-Aminomethyl-7-carbaguanine + 2 NADP+ <=> 7-Cyano-7-carbaguanine + 2 NADPH + 2 H+ (R07605, EC 1.7.1.13). Catalysed by 7-cyano-7-deazaguanine reductase: queF (E3E11_05580).

## Shikimate pathway, phosphoenolpyruvate + erythrose-4P => chorismate (module M00022, complete in this genome)
Step 1: Phosphoenolpyruvate + D-Erythrose 4-phosphate <=> 2-Dehydro-3-deoxy-D-arabino-heptonate 7-phosphate. Phosphoenolpyruvate + D-Erythrose 4-phosphate + H2O <=> 2-Dehydro-3-deoxy-D-arabino-heptonate 7-phosphate + Orthophosphate (R01826, EC 2.5.1.54). Catalysed by 3-deoxy-7-phosphoheptulonate synthase: E3E11_06955.
Step 2: 2-Dehydro-3-deoxy-D-arabino-heptonate 7-phosphate <=> 3-Dehydroquinate. 2-Dehydro-3-deoxy-D-arabino-heptonate 7-phosphate <=> 3-Dehydroquinate + Orthophosphate (R03083, EC 4.2.3.4). Catalysed by shikimate kinase / 3-dehydroquinate synthase: E3E11_07035.
Step 3: 3-Dehydroquinate <=> 3-Dehydroshikimate. 3-Dehydroquinate <=> 3-Dehydroshikimate + H2O (R03084, EC 4.2.1.10). Catalysed by 3-dehydroquinate dehydratase II: aroQ (E3E11_05865).
Step 4: 3-Dehydroshikimate <=> Shikimate. Shikimate + NADP+ <=> 3-Dehydroshikimate + NADPH + H+ (R02413, EC 1.1.1.25). Catalysed by shikimate dehydrogenase: E3E11_00425.
Step 5: Shikimate <=> Shikimate 3-phosphate. ATP + Shikimate <=> ADP + Shikimate 3-phosphate (R02412, EC 2.7.1.71). Catalysed by shikimate kinase / 3-dehydroquinate synthase: E3E11_07035.
Step 6: Shikimate 3-phosphate <=> 5-O-(1-Carboxyvinyl)-3-phosphoshikimate. Phosphoenolpyruvate + Shikimate 3-phosphate <=> Orthophosphate + 5-O-(1-Carboxyvinyl)-3-phosphoshikimate (R03460, EC 2.5.1.19). Catalysed by 3-phosphoshikimate 1-carboxyvinyltransferase: aroA (E3E11_05195).
Step 7: 5-O-(1-Carboxyvinyl)-3-phosphoshikimate <=> Chorismate. 5-O-(1-Carboxyvinyl)-3-phosphoshikimate <=> Chorismate + Orthophosphate (R01714, EC 4.2.3.5). Catalysed by chorismate synthase: aroC (E3E11_00310).

## UDP-MurNAc biosynthesis, Fru-6P => UDP-MurNAc (module M00995, complete in this genome)
Step 1: D-Fructose 6-phosphate <=> D-Glucosamine 6-phosphate. L-Glutamine + D-Fructose 6-phosphate <=> L-Glutamate + D-Glucosamine 6-phosphate (R00768, EC 2.6.1.16). Catalysed by glutamine---fructose-6-phosphate transaminase (isomerizing): glmS (E3E11_00035).
Step 2: D-Glucosamine 6-phosphate <=> alpha-D-Glucosamine 1-phosphate. alpha-D-Glucosamine 1-phosphate <=> D-Glucosamine 6-phosphate (R02060, EC 5.4.2.10). Catalysed by phosphoglucosamine mutase: E3E11_06380.
Step 3: alpha-D-Glucosamine 1-phosphate <=> N-Acetyl-alpha-D-glucosamine 1-phosphate. Acetyl-CoA + alpha-D-Glucosamine 1-phosphate <=> CoA + N-Acetyl-alpha-D-glucosamine 1-phosphate (R05332, EC 2.3.1.157). Catalysed by bifunctional UDP-N-acetylglucosamine pyrophosphorylase / glucosamine-1-phosphate N-acetyltransferase: glmU (E3E11_00030).
Step 4: N-Acetyl-alpha-D-glucosamine 1-phosphate <=> UDP-N-acetyl-alpha-D-glucosamine. UTP + N-Acetyl-alpha-D-glucosamine 1-phosphate <=> Diphosphate + UDP-N-acetyl-alpha-D-glucosamine (R00416, EC 2.7.7.23). Catalysed by bifunctional UDP-N-acetylglucosamine pyrophosphorylase / glucosamine-1-phosphate N-acetyltransferase: glmU.
Step 5: UDP-N-acetyl-alpha-D-glucosamine <=> UDP-N-acetyl-3-(1-carboxyvinyl)-D-glucosamine. Phosphoenolpyruvate + UDP-N-acetyl-alpha-D-glucosamine <=> UDP-N-acetyl-3-(1-carboxyvinyl)-D-glucosamine + Orthophosphate (R00660, EC 2.5.1.7). Catalysed by UDP-N-acetylglucosamine 1-carboxyvinyltransferase: murA (E3E11_02555).
Step 6: UDP-N-acetyl-3-(1-carboxyvinyl)-D-glucosamine <=> UDP-N-acetylmuramate. UDP-N-acetylmuramate + NAD+ <=> UDP-N-acetyl-3-(1-carboxyvinyl)-D-glucosamine + NADH + H+ (R03191, EC 1.3.1.98). Catalysed by UDP-N-acetylmuramate dehydrogenase: murB (E3E11_00995). Alternatively: UDP-N-acetylmuramate + NADP+ <=> UDP-N-acetyl-3-(1-carboxyvinyl)-D-glucosamine + NADPH + H+ (R03192, EC 1.3.1.98). Catalysed by UDP-N-acetylmuramate dehydrogenase: murB.

## Tryptophan biosynthesis, chorismate => tryptophan (module M00023, complete in this genome)
Step 1: Chorismate <=> Anthranilate. Chorismate + Ammonia <=> Anthranilate + Pyruvate + H2O (R00985, EC 4.1.3.27). Catalysed by anthranilate synthase component I: trpE (E3E11_07875); anthranilate synthase component II: E3E11_07880. Alternatively: Chorismate + L-Glutamine <=> Anthranilate + Pyruvate + L-Glutamate (R00986, EC 4.1.3.27). Catalysed by anthranilate synthase component I: trpE; anthranilate synthase component II: E3E11_07880.
Step 2: Anthranilate <=> N-(5-Phospho-D-ribosyl)anthranilate. N-(5-Phospho-D-ribosyl)anthranilate + Diphosphate <=> Anthranilate + 5-Phospho-alpha-D-ribose 1-diphosphate (R01073, EC 2.4.2.18). Catalysed by anthranilate phosphoribosyltransferase: trpD (E3E11_07885).
Step 3: N-(5-Phospho-D-ribosyl)anthranilate <=> 1-(2-Carboxyphenylamino)-1-deoxy-D-ribulose 5-phosphate (R03509, EC 5.3.1.24). Catalysed by phosphoribosylanthranilate isomerase: E3E11_08175.
Step 4: 1-(2-Carboxyphenylamino)-1-deoxy-D-ribulose 5-phosphate <=> Indoleglycerol phosphate. 1-(2-Carboxyphenylamino)-1-deoxy-D-ribulose 5-phosphate <=> Indoleglycerol phosphate + CO2 + H2O (R03508, EC 4.1.1.48). Catalysed by indole-3-glycerol phosphate synthase: trpC (E3E11_07890).
Step 5: Indoleglycerol phosphate <=> L-Tryptophan. L-Serine + Indoleglycerol phosphate <=> L-Tryptophan + D-Glyceraldehyde 3-phosphate + H2O (R02722, EC 4.2.1.20). Catalysed by tryptophan synthase alpha chain: E3E11_02670; tryptophan synthase beta chain: trpB (E3E11_02665).

## Glycolysis, core module involving three-carbon compounds (module M00002, complete in this genome)
Step 1: Glycerone phosphate <=> D-Glyceraldehyde 3-phosphate. D-Glyceraldehyde 3-phosphate <=> Glycerone phosphate (R01015, EC 5.3.1.1). Catalysed by triosephosphate isomerase (TIM): tpiA (E3E11_07865).
Step 2: D-Glyceraldehyde 3-phosphate <=> 3-Phospho-D-glyceroyl phosphate. D-Glyceraldehyde 3-phosphate + Orthophosphate + NAD+ <=> 3-Phospho-D-glyceroyl phosphate + NADH + H+ (R01061, EC 1.2.1.12). Catalysed by glyceraldehyde 3-phosphate dehydrogenase (phosphorylating): gap (E3E11_05710).
Step 3: 3-Phospho-D-glyceroyl phosphate <=> 3-Phospho-D-glycerate. ATP + 3-Phospho-D-glycerate <=> ADP + 3-Phospho-D-glyceroyl phosphate (R01512, EC 2.7.2.3). Catalysed by phosphoglycerate kinase: E3E11_05715.
Step 4: 3-Phospho-D-glycerate <=> 2-Phospho-D-glycerate. 2-Phospho-D-glycerate <=> 3-Phospho-D-glycerate (R01518, EC 5.4.2.12). Catalysed by 2,3-bisphosphoglycerate-independent phosphoglycerate mutase: E3E11_01600.
Step 5: 2-Phospho-D-glycerate <=> Phosphoenolpyruvate. 2-Phospho-D-glycerate <=> Phosphoenolpyruvate + H2O (R00658, EC 4.2.1.11). Catalysed by enolase 1/2/3: E3E11_07840.
Step 6: Phosphoenolpyruvate <=> Pyruvate. ATP + Pyruvate <=> ADP + Phosphoenolpyruvate (R00200, EC 2.7.1.40). Catalysed by pyruvate kinase: pyk (E3E11_07625).

## Threonine biosynthesis, aspartate => homoserine => threonine (module M00018, complete in this genome)
Step 1: L-Aspartate <=> 4-Phospho-L-aspartate. Reaction R00480 (E3E11_00555), as in step 1 of module M00016.
Step 2: 4-Phospho-L-aspartate <=> L-Aspartate 4-semialdehyde. Reaction R02291 (E3E11_02645), as in step 2 of module M00016.
Step 3: L-Aspartate 4-semialdehyde <=> L-Homoserine. L-Homoserine + NAD+ <=> L-Aspartate 4-semialdehyde + NADH + H+ (R01773, EC 1.1.1.3). Catalysed by homoserine dehydrogenase: E3E11_03125. Alternatively: L-Homoserine + NADP+ <=> L-Aspartate 4-semialdehyde + NADPH + H+ (R01775, EC 1.1.1.3). Catalysed by homoserine dehydrogenase: E3E11_03125.
Step 4: L-Homoserine <=> O-Phospho-L-homoserine. ATP + L-Homoserine <=> ADP + O-Phospho-L-homoserine (R01771, EC 2.7.1.39). Catalysed by homoserine kinase type II: E3E11_01115.
Step 5: O-Phospho-L-homoserine <=> L-Threonine. O-Phospho-L-homoserine + H2O <=> L-Threonine + Orthophosphate (R01466, EC 4.2.3.1). Catalysed by threonine synthase: E3E11_07345.

## Pyrimidine deoxyribonucleotide biosynthesis, UDP => dTTP (module M00938, complete in this genome)
Step 1: UDP <=> dUDP. Reaction R02018 (E3E11_00305, E3E11_00300), as in step 7 of module M00053.
Step 2: dUDP <=> dUTP. Reaction R02331 (E3E11_07545), as in step 8 of module M00053.
Step 3: dUTP <=> dUMP. dUTP + H2O <=> dUMP + Diphosphate (R02100, EC 3.6.1.23). Catalysed by dUTP diphosphatase: E3E11_08395.
Step 4: dUMP <=> dTMP. 5,10-Methylenetetrahydrofolate + dUMP + NADPH + H+ <=> Tetrahydrofolate + dTMP + NADP+ (R06613, EC 2.1.1.148). Catalysed by thymidylate synthase (FAD): E3E11_04855.
Step 5: dTMP <=> dTDP. ATP + dTMP <=> ADP + dTDP (R02094, EC 2.7.4.9). Catalysed by dTMP kinase: tmk (E3E11_00470).
Step 6: dTDP <=> dTTP. ATP + dTDP <=> ADP + dTTP (R02093, EC 2.7.4.6). Catalysed by nucleoside-diphosphate kinase: E3E11_07545.
